KBase model GCF_000147695.2: Valine, leucine and isoleucine degradation
Organism: Thermoanaerobacter wiegelii Rt8.B1
8 reactions and 5 genes.
The model file names no subsystems; reactions are grouped by the subsystem or pathway that their identifiers have in BiGG, VMH, KEGG or MetaCyc, so a group may be only a fragment of its pathway.

1. L-Isoleucine:2-oxoglutarate aminotransferase (rxn01575_c0), EC 2.6.1.42
   2-Oxoglutarate + L-Isoleucine <=> L-Glutamate + 3MOP  (cytosol)
   Genes: THEWI_RS05065
   KEGG R02199

2. L-Valine:2-oxoglutarate aminotransferase (rxn00903_c0), EC 2.6.1.42, 2.6.1.6
   2-Oxoglutarate + L-Valine <=> L-Glutamate + 3-Methyl-2-oxobutanoate  (cytosol)
   Genes: THEWI_RS05065
   KEGG R01214

3. L-Leucine:2-oxoglutarate aminotransferase (rxn00806_c0), EC 2.6.1.42, 2.6.1.6, 2.6.1.67
   2-Oxoglutarate + L-Leucine <=> L-Glutamate + 4MOP  (cytosol)
   Genes: THEWI_RS05065
   KEGG R01090

4. L-leucine:NAD+ oxidoreductase(deaminating) (rxn00804_c0), EC 1.4.1.9
   H2O + NAD + L-Leucine <=> NADH + NH3 + H+ + 4MOP  (cytosol)
   Genes: THEWI_RS10860
   KEGG R01088

5. L-Valine:NAD+ oxidoreductase(deaminating) (rxn01045_c0), EC 1.4.1.-, 1.4.1.23, 1.4.1.9
   H2O + NAD + L-Valine <=> NADH + NH3 + H+ + 3-Methyl-2-oxobutanoate  (cytosol)
   Genes: THEWI_RS10860
   KEGG R01434

6. Methylmalonyl-CoA epimerase (rxn01996_c0), EC 5.1.99.1
   L-methylmalonyl-CoA <=> D-methylmalonyl-CoA  (cytosol)
   Genes: THEWI_RS11630
   KEGG R02765

7. (R)-Methylmalonyl-CoA CoA-carbonylmutase (rxn00602_c0), EC 5.4.99.2
   L-methylmalonyl-CoA <=> Succinyl-CoA  (cytosol)
   Genes: THEWI_RS11645
   KEGG R00833

8. acetyl-CoA:propanoyl-CoA 2-C-acetyltransferase (rxn00676_c0), EC 2.3.1.16, 2.3.1.9
   Acetyl-CoA + Propionyl-CoA <=> CoA + 2-Methylacetoacetyl-CoA  (cytosol)
   Genes: THEWI_RS03055
   KEGG R00927

Genes: THEWI_RS05065, THEWI_RS10860, THEWI_RS11630, THEWI_RS11645, THEWI_RS03055